Folate metabolism in Lachnoclostridium nov ERR2230132
Subsystem of AGORA2 Lachnoclostridium nov ERR2230132, a genome-scale metabolic model of Lachnoclostridium nov ERR2230132, version 2.01. It holds 14 reactions and 10 genes.
Reactions are grouped by the subsystem they have in other AGORA2 strains.

reaction | equation | compartment | EC | gene rule | PMID
ADCS: 4-amino-4-deoxychorismate synthase | chorismate + L-glutamine → 4-amino-4-deoxychorismate + L-glutamate | cytoplasm | 2.6.1.85 | ERR2230132.contigs.RAST.CDS.1857 | -
DHFS: dihydrofolate synthase | ATP + Dihydropteroate + L-glutamate → ADP + 7,8-Dihydrofolate + H+ + phosphate | cytoplasm | 6.3.2.12 | ERR2230132.contigs.RAST.CDS.4246 and ERR2230132.contigs.RAST.CDS.4246 | -
DHFOR2: dihydrofolate reductase | 7,8-Dihydrofolate + NADP+ ⇌ Folate + NADPH | cytoplasm | 1.5.1.3 | ERR2230132.contigs.RAST.CDS.3353 | -
DHFR: Dihydrofolate Reductase | 7,8-Dihydrofolate + H+ + NADPH ⇌ NADP+ + 5,6,7,8-Tetrahydrofolate | cytoplasm | 1.5.1.3 | ERR2230132.contigs.RAST.CDS.3353 | -
FPGS_tm: TetrahydrofolateL-glutamate gamma-ligase (ADP-forming) | ATP + L-glutamate + 5,6,7,8-Tetrahydrofolate → ADP + H+ + phosphate + Tetrahydrofolyl-[Glu](2) | cytoplasm | 6.3.2.17 | ERR2230132.contigs.RAST.CDS.4246 and ERR2230132.contigs.RAST.CDS.4246 | -
FTHFL: Formate-Tetrahydrofolate Ligase | ATP + Formate + 5,6,7,8-Tetrahydrofolate → 10-Formyltetrahydrofolate + ADP + phosphate | cytoplasm | 6.3.2.17 | ERR2230132.contigs.RAST.CDS.2000 | -
FPGS7: Folylpolyglutamate Synthetase (10Fthf) | 10-Formyltetrahydrofolate + ATP + 4 L-glutamate → 10-formyltetrahydrofolate-[Glu](5) + ADP + 3 H2O + H+ + phosphate | cytoplasm | 6.3.2.17 | ERR2230132.contigs.RAST.CDS.4246 and ERR2230132.contigs.RAST.CDS.4246 | -
MTHFC: Methenyltetrahydrofolate Cyclohydrolase | H2O + 5,10-Methenyltetrahydrofolate ⇌ 10-Formyltetrahydrofolate + H+ | cytoplasm | 3.5.4.9 | ERR2230132.contigs.RAST.CDS.2000 or (ERR2230132.contigs.RAST.CDS.2295 and ERR2230132.contigs.RAST.CDS.2295) | -
AKP1: alkaline phosphatase (Dihydroneopterin) | 7,8-dihydroneopterin 3-triphosphate(4-) + 3 H2O → Dihydroneopterin + 2 H+ + 3 phosphate | cytoplasm | 3.1.3.1 | ERR2230132.contigs.RAST.CDS.2957 | -
DAPMDH: Meso-diaminopimelate D-dehydrogenase | meso-2,6-Diaminoheptanedioate + H2O + NADP+ ⇌ H+ + L-2-Amino-6-oxopimelate + NADPH + Ammonium | cytoplasm | 1.4.1.16 | ERR2230132.contigs.RAST.CDS.670 | -
FORTHFC: Formiminotetrahydrofolate Cyclodeaminase (Ec 4.3.1.4) | 5-Formiminotetrahydrofolate + 2 H+ ⇌ 5,10-Methenyltetrahydrofolate + Ammonium | cytoplasm | 3.2.1.18 | ERR2230132.contigs.RAST.CDS.2294 | -
MTHFD: Methylenetetrahydrofolate Dehydrogenase (NADP) | 5,10-Methylenetetrahydrofolate + NADP+ ⇌ 5,10-Methenyltetrahydrofolate + NADPH | cytoplasm | 1.5.1.5 | ERR2230132.contigs.RAST.CDS.2295 and ERR2230132.contigs.RAST.CDS.2295 | -
FTHFCL: 5-Formethyltetrahydrofolate Cyclo-Ligase | 5-formyltetrahydrofolate(2-) + ATP → ADP + 5,10-Methenyltetrahydrofolate + phosphate | cytoplasm | 6.3.3.2 | ERR2230132.contigs.RAST.CDS.2059 | -
METFR: methylenetetrahydrofolate reductase NADPH2 | 5-Methyltetrahydrofolate + NADP+ ⇌ 2 H+ + 5,10-Methylenetetrahydrofolate + NADPH | cytoplasm | 1.5.1.20 | ERR2230132.contigs.RAST.CDS.2948 | -